The Consensus Genome-Scale Metabolic Model of Yeast (hongzhonglu/digital_cell_course): Nitrogen metabolism
Organism: Saccharomyces cerevisiae S288C
3 reactions.

- CO2 + H2O <=> bicarbonate + H+ in the mitochondrion. bicarbonate formation, no gene assigned.
- CO2 + H2O <=> bicarbonate + H+ in the nucleus. bicarbonate formation, no gene assigned.
- CO2 + H2O <=> bicarbonate + H+ in the extracellular. bicarbonate formation, no gene assigned.